Lactobacillus acidophilus La-14 (Tjmoutinho/Lactobacillus): Anthocyanin biosynthesis
Organism: Lactobacillus acidophilus
6 reactions and 1 gene.
The model file names no subsystems; reactions are grouped by the subsystem or pathway that their identifiers have in BiGG, VMH, KEGG or MetaCyc, so a group may be only a fragment of its pathway.

1. hydroxycinnamoyl-CoA:anthocyanidin 3,5-diglucoside 5-O-glucoside-6'''-O-hydroxycinnamoyltransferase (rxn07670_c), EC 2.3.1.153
   4-Coumaroyl-CoA + Pelargonin ⇌ CoA + Pelargonidin 3-O-beta-D-glucoside 5-O-(6-coumaroyl-beta-D-glucoside)  (cytosol)
   Genes: 1314884_._3_._peg_._208

2. hydroxycinnamoyl-CoA:anthocyanidin 3,5-diglucoside 5-O-glucoside-6'''-O-hydroxycinnamoyltransferase (rxn07721_c), EC 2.3.1.153
   Caffeoyl-CoA + Cyanin ⇌ CoA + Cyanidin 3-glucoside 5-caffeoylglucoside  (cytosol)
   Genes: 1314884_._3_._peg_._208

3. hydroxycinnamoyl-CoA:anthocyanidin 3,5-diglucoside 5-O-glucoside-6'''-O-hydroxycinnamoyltransferase (rxn07734_c), EC 2.3.1.153
   Caffeoyl-CoA + Delphin ⇌ CoA + Delphinidin 3-glucoside 5-caffoyl-glucoside  (cytosol)
   Genes: 1314884_._3_._peg_._208

4. hydroxycinnamoyl-CoA:anthocyanidin 3,5-diglucoside 5-O-glucoside-6'''-O-hydroxycinnamoyltransferase (rxn07673_c), EC 2.3.1.153
   4-Coumaroyl-CoA + Delphin ⇌ CoA + Delphinidin 3-O-beta-D-glucoside 5-O-(6-coumaroyl-beta-D-glucoside)  (cytosol)
   Genes: 1314884_._3_._peg_._208

5. hydroxycinnamoyl-CoA:anthocyanidin 3,5-diglucoside 5-O-glucoside-6'''-O-hydroxycinnamoyltransferase (rxn07720_c), EC 2.3.1.153
   Caffeoyl-CoA + Pelargonin ⇌ CoA + Pelargonidin 3-glucoside 5-caffeoylglucoside  (cytosol)
   Genes: 1314884_._3_._peg_._208

6. hydroxycinnamoyl-CoA:anthocyanidin 3,5-diglucoside 5-O-glucoside-6'''-O-hydroxycinnamoyltransferase (rxn07672_c), EC 2.3.1.153
   4-Coumaroyl-CoA + Cyanin ⇌ CoA + Cyanidin 3-O-beta-D-glucoside 5-O-(6-coumaroyl-beta-D-glucoside)  (cytosol)
   Genes: 1314884_._3_._peg_._208